Reactions with no subsystem in an organism or community that the file does not name (part 3 of 3)
Subsystem of Pseudomonas_SEED_model (gregmedlock/psy_recon), a genome-scale metabolic model of an organism or community that the file does not name. It holds 412 reactions and 308 genes.

reaction | equation | compartment | EC | gene rule | PMID
CDP-diacylglycerol synthetase (n-C18:1) | CTP + 1,2-dioctadec-11-enoyl-sn-glycerol 3-phosphate <=> PPi + H+ + CDP-1,2-dioctadec-11-enoylglycerol | cytosol_0 | 2.7.7.41 | AAO55059.1 or AAO58960.1 | -
Phosphatidylserine syntase (n-C18:1) | L-Serine + CDP-1,2-dioctadec-11-enoylglycerol => CMP + 2 H+ + phosphatidylserine dioctadec-11-enoyl | cytosol_0 | 2.7.8.8 | AAO56938.1 or AAO54518.1 | -
Phosphatidylserine decarboxylase (n-C18:1) | 2 H+ + phosphatidylserine dioctadec-11-enoyl <=> CO2 + phosphatidylethanolamine dioctadec-11-enoyl | cytosol_0 | 4.1.1.65 | AAO58383.1 | -
diacylglycerol kinase (n-C16:0) | ATP + 1,2-Diacyl-sn-glycerol dihexadecanoyl <=> ADP + 1,2-dihexadecanoyl-sn-glycerol 3-phosphate | cytosol_0 | 2.7.1.107 | AAO57483.1 | -
CDP-diacylglycerol synthetase (n-C16:0) | CTP + 1,2-dihexadecanoyl-sn-glycerol 3-phosphate <=> PPi + H+ + CDP-1,2-dihexadecanoylglycerol | cytosol_0 | 2.7.7.41 | AAO55059.1 or AAO58960.1 | -
Phosphatidylserine syntase (n-C16:0) | L-Serine + CDP-1,2-dihexadecanoylglycerol => CMP + 2 H+ + phosphatidylserine dihexadecanoyl | cytosol_0 | 2.7.8.8 | AAO56938.1 or AAO54518.1 | -
Phosphatidylserine decarboxylase (n-C16:0) | 2 H+ + phosphatidylserine dihexadecanoyl <=> CO2 + phosphatidylethanolamine dihexadecanoyl | cytosol_0 | 4.1.1.65 | AAO58383.1 | -
FMN-dependent monooxygenase (hexanesulfonate) | O2 + FMNH2 + hexanesulfonate => H2O + FMN + H+ + Sulfite + hexanal | cytosol_0 | - | AAO55315.1 or AAO56941.1 | -
14-methyl-trans-pentadec-2-enoyl-ACP:NAD+ oxidoreductase (A-specific) | NADH + H+ + 14-methyl-trans-pentadec-2-enoyl-ACP => NAD + 14-methyl-pentadecanoyl-ACP | cytosol_0 | 1.3.1.0 | AAO57190.1 | -
Undecaprenyl-diphospho-N-acetylmuramoyl-(N-acetylglucosamine)- | ATP + NH3 + Undecaprenyl-diphospho-N-acetylmuramoyl-(N-acetylglucosamine)-L-alanyl-D-glutamyl-L-lysyl-D-alanyl-D-alanine => ADP + Phosphate + H+ + Undecaprenyl-diphospho-N-acetylmuramoyl-(N-acetylglucosamine)-L-alanyl-D-glutaminyl-L-lysyl-D-alanyl-D-alanine | cytosol_0 | 6.3.1.2 | AAO53903.1 | -
10-methyl-trans-undec-2-enoyl-ACP:NAD+ oxidoreductase (A-specific) | NADH + H+ + 10-methyl-trans-undec-2-enoyl-ACP => NAD + 10-methyl-undecanoyl-ACP | cytosol_0 | 1.3.1.0 | AAO57190.1 | -
6-methyl-trans-hept-2-enoyl-ACP:NAD+ oxidoreductase (A-specific) | NADH + H+ + 6-methyl-trans-hept-2-enoyl-ACP => NAD + 6-methyl-heptanoyl-ACP | cytosol_0 | 1.3.1.0 | AAO57190.1 | -
guanylate kinase (GMP:dATP) | H+ + dATP + GMP <=> GDP + dADP | cytosol_0 | - | AAO53629.1 | -
rxn03282 | NAD + 5beta-Cholestane-3alpha,7alpha,26-triol <=> NADH + H+ + 3alpha,7alpha-Dihydroxy-5beta-cholestan-26-al | cytosol_0 | 1.1.1.1 | AAO56199.1 or AAO56449.1 or AAO57736.1 or AAO54859.1 or AAO55699.1 | -
RNA transcription | => RNA transcription | cytosol_0 | - | AAO54193.1 and unknown gene and AAO57939.1 and unknown genes and AAO54162.1 and AAO59027.1 and AAO55159.1 and AAO54079.1 and unknown genes and AAO54161.1 and AAO57673.1 | -
rxn02260 | ADP + Phosphate + 3-Hydroxypropanoyl-CoA <=> ATP + CoA + H+ + Hydracrylic acid | cytosol_0 | 3.1.2.4, 6.2.1.- | AAO57174.1 | -
alpha-D-Hexose 1-phosphate 1,6-phosphomutase | alpha-D-Hexose 1-phosphate <=> alpha-D-Hexose 6-phosphate | cytosol_0 | 5.4.2.2 | AAO54376.1 or AAO57064.1 | -
aminopeptidase | H2O + Ala-Leu => L-Alanine + L-Leucine | cytosol_0 | 3.4.13.18 | (AAO53826.1 or AAO55873.1 or AAO55053.1) or AAO54796.1 or AAO57257.1 | -
Styrene-oxide isomerase | Styrene oxide <=> alpha-Tolualdehyde | cytosol_0 | 5.3.99.7 | AAO58305.1 | -
3',5'-Cyclic-nucleotide 5'-nucleotidohydrolase | H2O + 3',5'-Cyclic nucleotide <=> Nucleoside 5'-phosphate | cytosol_0 | 3.1.4.17 | AAO54034.1 or AAO58393.1 | -
Feruloyl-CoA:quinate O-(hydroxycinnamoyl)transferase | Quinate + Feruloyl-CoA <=> CoA + O-Feruloylquinate | cytosol_0 | 2.3.1.99 | AAO57450.1 | -
Secondary_alcohol:NAD+ oxidoreductase | NAD + Secondary alcohol <=> NADH + H+ + Ketone | cytosol_0 | 1.1.1.1 | AAO55699.1 or AAO54859.1 or AAO57736.1 or AAO56449.1 or AAO56199.1 | -
FACOAL170(anteiso) | ATP + CoA + fa12 => PPi + AMP + fa12coa | cytosol_0 | 6.2.1.3 | AAO57554.1 or AAO58129.1 or AAO56483.1 or AAO57553.1 | -
Protein biosynthesis | => Protein biosynthesis | cytosol_0 | - | AAO58358.1 and AAO55683.1 and (AAO54956.1 or AAO56115.1) and unknown gene and AAO57440.1 and AAO54167.1 and AAO54339.1 and AAO55361.1 and AAO55071.1 and AAO59028.1 and AAO54340.1 and AAO54081.1 and AAO53644.1 and AAO57878.1 and AAO54184.1 and AAO54172.1 and (AAO55778.1 or AAO54793.1) and AAO54179.1 and AAO57211.1 and AAO54187.1 and AAO54169.1 and AAO54163.1 and AAO54181.1 and AAO57874.1 and AAO54191.1 and AAO54177.1 and AAO58361.1 and unknown gene and AAO53732.1 and AAO58565.1 and AAO57603.1 and AAO53739.1 and AAO55893.1 and AAO56823.1 and AAO54186.1 and AAO54348.1 and AAO54178.1 and AAO57875.1 and AAO54192.1 and AAO53738.1 and AAO54170.1 and AAO54185.1 and AAO54173.1 and AAO55021.1 and AAO55894.1 and AAO54176.1 and AAO55889.1 and AAO54183.1 and unknown gene and AAO54182.1 and AAO57924.1 and AAO58360.1 and AAO55891.1 and AAO57303.1 and AAO53643.1 and AAO54194.1 and AAO55054.1 and AAO54190.1 and AAO58241.1 and AAO54997.1 and AAO54175.1 and AAO54159.1 and AAO57922.1 and AAO54189.1 and AAO54180.1 and AAO57923.1 and AAO54994.1 and (AAO58563.1 or AAO57639.1) and AAO54168.1 and AAO54151.1 and AAO54344.1 and AAO54158.1 and AAO54174.1 and AAO55892.1 and AAO54171.1 and AAO54164.1 and AAO57936.1 | -
ATP:anthranilate N-adenylyltransferase | ATP + Anthranilate <=> PPi + H+ + N-Adenylylanthranilate | cytosol_0 | 2.7.7.55 | AAO55052.1 | -
rxn06752 | H2O + GM2 <=> Neu5Ac + GA2 | cytosol_0 | 3.2.1.18 | AAO56796.1 or AAO57163.1 or AAO56655.1 | -
rxn06394 | Neu5Ac + LacCer <=> H2O + GM3 | cytosol_0 | 3.2.1.18 | AAO57163.1 or AAO56796.1 or AAO56655.1 | -
rxn03467 | H2O + GT1b <=> Neu5Ac + GD1b | cytosol_0 | 3.2.1.18 | AAO56655.1 or AAO57163.1 or AAO56796.1 | -
rxn06760 | Neu5Ac + GM1 <=> H2O + GD1a | cytosol_0 | 3.2.1.18 | AAO57163.1 or AAO56796.1 or AAO56655.1 | -
rxn03185 | CMP-N-acetylneuraminate + GD1a <=> CMP + H+ + GT1b | cytosol_0 | 2.4.99.8 | AAO54241.1 | -
rxn06759 | CMP-N-acetylneuraminate + GM1 <=> CMP + H+ + GD1b | cytosol_0 | 2.4.99.8 | AAO54241.1 | -
isohexadecanoyl-Diacylglycerol kinase | ATP + 1,2-Diisohexadecanoyl-sn-glycerol <=> ADP + 1,2-diisohexadecanoyl-sn-glycerol 3-phosphate | cytosol_0 | 2.7.1.107 | AAO57483.1 | -
isohexadecanoyl-phosphatidate cytidylyltransferase | CTP + 1,2-diisohexadecanoyl-sn-glycerol 3-phosphate <=> PPi + H+ + CDP-1,2-diisohexadecanoylglycerol | cytosol_0 | 2.7.7.41 | AAO55059.1 or AAO58960.1 | -
isohexadecanoyl-CDPdiacylglycerol-serine O-phosphatidyltransferase | L-Serine + CDP-1,2-diisohexadecanoylglycerol => CMP + 2 H+ + Diisohexadecanoylphosphatidylserine | cytosol_0 | 2.7.8.8 | AAO56938.1 or AAO54518.1 | -
isohexadecanoyl-phosphatidylserine decarboxylase | 2 H+ + Diisohexadecanoylphosphatidylserine <=> CO2 + Diisohexadecanoylphosphatidylethanolamine | cytosol_0 | 4.1.1.65 | AAO58383.1 | -
Lysophospholipase L2 (2-acylglycerophosphoglycerol, n-C14:1) | H2O + 2-Acyl-sn-glycero-3-phosphoglycerol tetradec-7-enoyl => H+ + Glycerophosphoglycerol + tetradecenoate | cytosol_0 | 3.1.1.5 | AAO58725.1 | -
iron (III) dicitrate transport via ABC system | H2O [cytosol_0] + ATP [cytosol_0] + 2 Citrate [extracellular_0] + fe3 [extracellular_0] => ADP [cytosol_0] + Phosphate [cytosol_0] + H+ [cytosol_0] + 2 Citrate [cytosol_0] + fe3 [cytosol_0] | several | - | AAO54305.1 or AAO54303.1 or AAO54302.1 | -
citrate hydroxymutase | Citrate <=> Isocitrate | cytosol_0 | 4.2.1.3 | AAO57221.1 and AAO55534.1 and unknown gene and AAO57221.1 and unknown gene | -
Adenosine 3 5 bisphosphate 3 phosphohydrolase | H2O + Adenosine 3-5-bisphosphate => Phosphate + AMP | cytosol_0 | 3.1.3.7 | AAO58823.1 | -
FMNH2-dependent monooxygenase (butanesulfonate) | O2 + FMNH2 + butanesulfonate => H2O + FMN + H+ + Sulfite + Butanal | cytosol_0 | 1.14.14.5 | AAO55315.1 or AAO56941.1 | -
UDPglucosamine 4-epimerase | UDP-glucosamine <=> UDP-galactosamine | cytosol_0 | 5.1.3.16 | AAO54220.1 or AAO56393.1 or AAO55274.1 | -
2-Oxoaldehyde:NAD+ 2-oxidoreductase | H2O + NAD + 2-Oxoaldehyde <=> NADH + 2 H+ + 2-Oxo acid | cytosol_0 | 1.2.1.23 | AAO56182.1 | -
ATP:erythritol 4-phosphotransferase | ATP + Phycite <=> ADP + D-Erythritol 4-phosphate | cytosol_0 | 2.7.1.27 | AAO57624.1 or AAO55913.1 | -
rxn04132 | H2O + 5-Hydroxyisourate => CO2 + H+ + (R)-Allantoin | cytosol_0 | - | unknown gene | -
ATP:viomycin O-phosphotransferase | ATP + Viomycin <=> ADP + H+ + O-Phosphoviomycin | cytosol_0 | 2.7.1.103 | AAO57483.1 | -
anteisopentadecanoyl-Diacylglycerol kinase | ATP + 1,2-Dianteisopentadecanoyl-sn-glycerol <=> ADP + 1,2-dianteisopentadecanoyl-sn-glycerol 3-phosphate | cytosol_0 | 2.7.1.107 | AAO57483.1 | -
anteisopentadecanoyl-phosphatidate cytidylyltransferase | CTP + 1,2-dianteisopentadecanoyl-sn-glycerol 3-phosphate <=> PPi + H+ + CDP-1,2-dianteisopentadecanoylglycerol | cytosol_0 | 2.7.7.41 | AAO55059.1 or AAO58960.1 | -
anteisopentadecanoyl-CDPdiacylglycerol-serine O-phosphatidyltransferase | L-Serine + CDP-1,2-dianteisopentadecanoylglycerol => CMP + 2 H+ + Dianteisopentadecanoylphosphatidylserine | cytosol_0 | 2.7.8.8 | AAO54518.1 or AAO56938.1 | -
anteisopentadecanoyl-phosphatidylserine decarboxylase | 2 H+ + Dianteisopentadecanoylphosphatidylserine <=> CO2 + Dianteisopentadecanoylphosphatidylethanolamine | cytosol_0 | 4.1.1.65 | AAO58383.1 | -
Se-Adenosylselenohomocysteine hydrolase | H2O + Se-Adenosylselenohomocysteine <=> Adenosine + Selenohomocysteine | cytosol_0 | 3.3.1.1 | AAO55557.1 or AAO54878.1 or AAO54876.1 or AAO55378.1 | -
L-Serine hydro-lyase (adding homocysteine) | L-Serine + Selenohomocysteine <=> H2O + Selenocystathionine | cytosol_0 | 4.2.1.22 | AAO55939.1 | -
D mannose 6 phosphate aldose ketose isomerase | D-mannose-6-phosphate <=> D-fructose-6-phosphate | cytosol_0 | 5.3.1.8 | AAO58341.1 or AAO54757.1 or AAO57005.1 or AAO54755.1 | -
ADP:D-fructose-6-phosphate 1-phosphotransferase | ADP + D-fructose-6-phosphate <=> AMP + 2 H+ + D-fructose-1,6-bisphosphate | cytosol_0 | 2.7.1.146 | AAO55882.1 | -
ATP:D-fructose 6-phosphotransferase | ATP + D-Fructose <=> ADP + H+ + D-fructose-6-phosphate | cytosol_0 | 2.7.1.1, 2.7.1.4 | AAO56203.1 or AAO54626.1 | -
D glucose 6 phosphate aldose ketose isomerase | D-glucose-6-phosphate <=> D-fructose-6-phosphate | cytosol_0 | 5.3.1.9 | AAO54493.1 | -
beta D fructose 2 6 bisphosphate 2 phosphohydrolase | H2O + D-Fructose 2,6-bisphosphate <=> Phosphate + 2 H+ + D-fructose-6-phosphate | cytosol_0 | 3.1.3.46 | AAO56532.1 or AAO55791.1 | -
Lysophospholipase L2 (2-acylglycerophosphoethanolamine, n-C14:1) | H2O + 2-Acyl-sn-glycero-3-phosphoethanolamine tetradec-7-enoyl => H+ + Glycerophosphoethanolamine + tetradecenoate | cytosol_0 | 3.1.1.5 | AAO58725.1 | -
NAD+:peptide-diphthamide N-(ADP-D-ribosyl)transferase | NAD + Diphthamide <=> H+ + Nicotinamide + EF-2 N-(ADP-D-ribosyl)diphthamide | cytosol_0 | 2.4.2.36 | AAO54483.1 | -
DNA-6-O-methylguanine:protein-L-cysteine S-methyltransferase | Protein L-cysteine + DNA containing 6-O-methylguanine <=> Protein S-methyl-L-cysteine + DNA containing guanine | cytosol_0 | 2.1.1.63 | AAO55297.1 | -
ATP:protein-L-histidine N(pi)-phosphotransferase | ATP + Protein histidine <=> ADP + H+ + Protein N-pros-phosphohistidine | cytosol_0 | 2.7.13.1 | AAO55189.1 | -
FACOAL140(ISO) | ATP + CoA + fa1 => PPi + AMP + fa1coa | cytosol_0 | 6.2.1.3 | AAO57554.1 or AAO58129.1 or AAO56483.1 or AAO57553.1 | -
Dimethylallyl-diphosphate:aspulvinone-E dimethylallyltransferase | 2 DMAPP + Aspulvinone E <=> 2 PPi + 2 H+ + Aspulvinone H | cytosol_0 | 2.5.1.35 | AAO58895.1 | -
rxn06750 | CMP-N-acetylneuraminate + GM2 <=> CMP + H+ + GD2 | cytosol_0 | 2.4.99.8 | AAO54241.1 | -
beta-glucosidase (methyl-alpha-D-glucoside) | H2O + alpha-Methyl-D-glucoside <=> D-Glucose + Methanol | cytosol_0 | 3.2.1.21 | AAO56655.1 or AAO56796.1 or AAO57163.1 | -
D-Glucose-1-phosphate:D-glucose-1-phosphate 6-phosphotransferase | 2 H+ + 2 Glucose-1-phosphate <=> D-Glucose + D-glucose-1,6-biphosphate | cytosol_0 | 2.7.1.41 | AAO56282.1 | -
D glucose aldose ketose isomerase | D-Glucose <=> D-Fructose | cytosol_0 | 5.3.1.5 | AAO56494.1 or AAO54493.1 | -
beta-glucosidase | H2O + beta-Methylglucoside <=> D-Glucose + Methanol | cytosol_0 | 3.2.1.21 | AAO56655.1 or AAO57163.1 or AAO56796.1 | -
Amylomaltase (maltohexaose) | Maltose + Maltohexaose <=> D-Glucose + Maltoheptaose | cytosol_0 | 2.4.1.25 | AAO56614.1 | -
malonate carboxy lyase biotin independentbiotin dependent | H+ + Malonate => CO2 + Acetate | cytosol_0 | 4.1.1.88, 4.1.1.89 | AAO58510.1 and AAO58512.1 and unknown genes and AAO58514.1 and AAO58511.1 | -
FMNH2-dependent monooxygenase (ethanesulfonate) | O2 + FMNH2 + ethanesulfonate => H2O + FMN + H+ + Acetaldehyde + Sulfite | cytosol_0 | - | AAO55315.1 or AAO56941.1 | -
4-methyl-trans-pent-2-enoyl-ACP:NAD+ oxidoreductase (A-specific) | NADH + H+ + 4-methyl-trans-pent-2-enoyl-ACP => NAD + 4-methyl-pentanoyl-ACP | cytosol_0 | 1.3.1.0 | AAO57190.1 | -
12-methyl-trans-tridec-2-enoyl-ACP:NAD+ oxidoreductase (A-specific) | NADH + H+ + 12-methyl-trans-tridec-2-enoyl-ACP => NAD + 12-methyl-tridecanoyl-ACP | cytosol_0 | 1.3.1.0 | AAO57190.1 | -
[Protein]-L-serine epimerase | Protein serine <=> [Protein]-D-serine | cytosol_0 | 5.1.1.16 | AAO54641.1 | -
FACOAL170(ISO) | ATP + CoA + fa11 => PPi + AMP + fa11coa | cytosol_0 | 6.2.1.3 | AAO58129.1 or AAO57554.1 or AAO57553.1 or AAO56483.1 | -
cyclic 2,3-diphosphoglycerate synthase | ATP + DPG <=> ADP + Phosphate + H+ + cDPG | cytosol_0 | 4.6.1.- | AAO55080.1 | -
rxn03881 | H2O + 6-Hydroxycyclohex-1-enecarbonyl-CoA <=> 2,6-Dihydroxycyclohexane-1-carboxyl-CoA | cytosol_0 | 4.2.1.- | AAO56437.1 | -
CMP N acetylneuraminate alpha N acetylneuraminyl 2 3 beta D galactoside alpha 2 8 N acetylneuraminyltransferase | CMP-N-acetylneuraminate + alpha-N-Acetylneuraminyl-2,3-beta-D-galactosyl-R <=> CMP + H+ + alpha-N-Acetylneuraminyl-2,8-alpha-N-acetylneuraminyl-2,3-beta-D- galactosyl-R | cytosol_0 | 2.4.99.8 | AAO54241.1 | -
Lysophospholipase L1 (2-acylglycerophosphoethanolamine, n-C18:0) (periplasm) | H2O + H+ + L-2-Lysophosphatidylethanolamine => Glycerophosphoethanolamine + ocdca | cytosol_0 | 3.1.1.5 | AAO58725.1 | -
Acetyl-CoA:chloramphenicol O3-acetyltransferase | Acetyl-CoA + Chloramphenicol <=> CoA + Chloramphenicol 3-acetate | cytosol_0 | 2.3.1.28 | AAO58477.1 | -
S-Methyl-3-phospho-1-thio-D-glycerate phosphohydrolase | H2O + S-Methyl-3-phospho-1-thio-D-glycerate <=> Phosphate + H+ + S-Methyl-1-thio-D-glycerate | cytosol_0 | 3.1.3.14 | AAO54109.1 | -
Lysolecithin 2,3-acylmutase | 3-Lysolecithin <=> 2-Lysolecithin | cytosol_0 | 5.4.1.1 | AAO57943.1 | -
FACOAL150(ISO) | ATP + CoA + fa3 => PPi + AMP + fa3coa | cytosol_0 | 6.2.1.3 | AAO56483.1 or AAO57553.1 or AAO57554.1 or AAO58129.1 | -
(9S,10S)-10-hydroxy-9-(phosphonooxy)octadecanoate phosphohydrolase | H2O + (9S,10S)-10-Hydroxy-9-(phosphonooxy)octadecanoate <=> Phosphate + H+ + (9S,10S)-9,10-Dihydroxyoctadecanoate | cytosol_0 | 3.1.3.76 | AAO56720.1 | -
Dihydrolipoamide:NAD+ oxidoreductase | NAD + Dihydrolipoamide <=> NADH + H+ + Lipoamide | cytosol_0 | 1.8.1.4 | AAO55717.1 | -
2 oxoglutarate dihydrolipoyllysine residue succinyltransferase lipoyllysine 2 oxidoreductase decarboxylating acceptor succinylating | 2-Oxoglutarate + H+ + Lipoamide <=> CO2 + S-Succinyldihydrolipoamide | cytosol_0 | 1.2.4.2 | AAO56017.1 | -
UDPgalactose D galactosyl 1 4 beta D glucosyl R beta 1 3 galactosyltransferase | UDP-galactose + D-Galactosyl-1,4-beta-D-glucosyl-R <=> UDP + D-Galactosyl-1,3-beta-D-galactosyl-1,4-beta-D-glucosyl-R | cytosol_0 | 2.4.1.179 | AAO55067.1 | -
Lysophospholipase L2 (2-acylglycerophosphotidate, n-C14:1) | H2O + 2-tetradec-7-enoyl-sn-glycerol 3-phosphate => 2 H+ + Glycerol-3-phosphate + tetradecenoate | cytosol_0 | 3.1.1.5 | AAO58725.1 | -
diacylglycerol kinase (n-C12:0) | ATP + 1,2-Diacyl-sn-glycerol didodecanoyl <=> ADP + 1,2-didodecanoyl-sn-glycerol 3-phosphate | cytosol_0 | 2.7.1.107 | AAO57483.1 | -
CDP-diacylglycerol synthetase (n-C12:0) | CTP + 1,2-didodecanoyl-sn-glycerol 3-phosphate <=> PPi + H+ + CDP-1,2-didodecanoylglycerol | cytosol_0 | 2.7.7.41 | AAO58960.1 or AAO55059.1 | -
Phosphatidylserine syntase (n-C12:0) | L-Serine + CDP-1,2-didodecanoylglycerol => CMP + 2 H+ + phosphatidylserine didodecanoyl | cytosol_0 | 2.7.8.8 | AAO56938.1 or AAO54518.1 | -
Phosphatidylserine decarboxylase (n-C12:0) | 2 H+ + phosphatidylserine didodecanoyl <=> CO2 + phosphatidylethanolamine didodecanoyl | cytosol_0 | 4.1.1.65 | AAO58383.1 | -
FMNH2-dependent monooxygenase | O2 + FMNH2 + Isethionate => H2O + FMN + H+ + Sulfite + Glycolaldehyde | cytosol_0 | 1.14.14.5 | AAO55315.1 or AAO56941.1 | -
8-methyl-trans-non-2-enoyl-ACP:NAD+ oxidoreductase (A-specific) | NADH + H+ + 8-methyl-trans-non-2-enoyl-ACP => NAD + 8-methyl-nonanoyl-ACP | cytosol_0 | 1.3.1.0 | AAO57190.1 | -
Undecaprenyl-diphospho-N-acetylmuramoyl-(N-acetylglucosamine)- | ATP + NH3 + Undecaprenyl-diphospho-N-acetylmuramoyl--N-acetylglucosamine-L-ala-D-glu-meso-2-6-diaminopimeloyl-D-ala-D-ala => ADP + Phosphate + H+ + Undecaprenyl-diphospho-N-acetylmuramoyl-(N-acetylglucosamine)-L-alanyl-D-glutaminyl-meso-2,6-diaminopimeloyl-D-alanyl-D-alanine | cytosol_0 | 6.3.1.2 | AAO53903.1 | -
rxn03931 | H2O + DKDI => H+ + DKH | cytosol_0 | 3.7.1.- | AAO56970.1 | -
ATP:5-dehydro-2-deoxy-D-gluconate 6-phosphotransferase | ATP + DKH <=> ADP + H+ + DKHP | cytosol_0 | - | AAO56975.1 and AAO56973.1 | -
adenylate kinase (Inorganic triphosphate) | AMP + Triphosphate <=> ADP + PPi | cytosol_0 | - | AAO55029.1 | -
rxn04133 | H2O + 5-Hydroxyisourate => CO2 + H+ + Allantoin | cytosol_0 | - | unknown gene | -
2-Aminobut-2-enoate aminohydrolase (spontaneous) | H2O + 2-Aminobut-2-enoate <=> NH3 + 2-Oxobutyrate | cytosol_0 | 4.4.1.1, 4.4.1.11, 4.4.1.2 | AAO58605.1 | -
(S)-2-Aceto-2-hydroxybutanoate pyruvate-lyase (carboxylating) | 2-Oxobutyrate + 2-Hydroxyethyl-ThPP <=> TPP + 2-Aceto-2-hydroxybutanoate | cytosol_0 | 2.2.1.6 | AAO54515.1 and AAO54516.1 | -
2-Acetolactate pyruvate-lyase (carboxylating) | TPP + ALCTT <=> Pyruvate + 2-Hydroxyethyl-ThPP | cytosol_0 | 2.2.1.6 | AAO54516.1 and AAO54515.1 | -
2-succinyl-6-hydroxy-2,4-cyclohexadiene-1-carboxylate synthase | SHCHC + Pyruvate => Isochorismate + 4-Oxobutanoate | cytosol_0 | - | unknown gene | -
Acetamide amidohydrolase | H2O + Acetamide => NH3 + Acetate | cytosol_0 | 3.5.1.4 | AAO54962.1 or AAO54060.1 | -
hydrogen peroxide reductase (thioredoxin) | H2O2 + trdrd => 2 H2O + trdox | cytosol_0 | 1.11.1.- | AAO55208.1 or AAO58669.1 | -
ATP:D-arabinose 5-phosphotransferase | ATP + D-Arabinose <=> ADP + H+ + D-Arabinose5-phosphate | cytosol_0 | 2.7.1.54 | AAO55694.1 | -
protein dithiol NADP plus oxidoreductase | NADP + Protein dithiol <=> NADPH + H+ + Protein disulfide | cytosol_0 | 1.8.1.8 | AAO58287.1 | -
Ferredoxin:NADP+ oxidoreductase | NADP + H+ + Reducedferredoxin <=> NADPH + Oxidizedferredoxin | cytosol_0 | 1.18.1.2 | AAO58088.1 or AAO57481.1 | -
trans-Octodec-2-enoyl-ACP:NAD+ oxidoreductase (A-specific) | NADH + H+ + trans-Octodec-2-enoyl-ACP => NAD + Octodecanoyl-ACP | cytosol_0 | 1.3.1.0 | AAO57190.1 | -
isotetradecanoyl-Diacylglycerol kinase | ATP + 1,2-Diisotetradecanoyl-sn-glycerol <=> ADP + 1,2-diisotetradecanoyl-sn-glycerol 3-phosphate | cytosol_0 | 2.7.1.107 | AAO57483.1 | -
isotetradecanoyl-phosphatidate cytidylyltransferase | CTP + 1,2-diisotetradecanoyl-sn-glycerol 3-phosphate <=> PPi + H+ + CDP-1,2-diisotetradecanoylglycerol | cytosol_0 | 2.7.7.41 | AAO58960.1 or AAO55059.1 | -
isotetradecanoyl-CDPdiacylglycerol-serine O-phosphatidyltransferase | L-Serine + CDP-1,2-diisotetradecanoylglycerol => CMP + 2 H+ + Diisotetradecanoylphosphatidylserine | cytosol_0 | 2.7.8.8 | AAO56938.1 or AAO54518.1 | -
isotetradecanoyl-phosphatidylserine decarboxylase | 2 H+ + Diisotetradecanoylphosphatidylserine <=> CO2 + Diisotetradecanoylphosphatidylethanolamine | cytosol_0 | 4.1.1.65 | AAO58383.1 | -
Pentanamide amidohydrolase | H2O + Valeramide <=> NH3 + Valerate | cytosol_0 | 3.5.1.50 | AAO54883.1 or AAO57700.1 | -
S-Alkyl-L-cysteine S-oxide alkyl-sulfenate-lyase | S-Alkyl-L-cysteine S-oxide <=> Dehydroalanine + Alkyl sulfenate | cytosol_0 | 4.4.1.4 | AAO54243.1 or AAO57719.1 | -
3-Hydroxy-2-methylpropanoyl-CoA hydrolase | H2O + 3-Hydroxyisobutyryl-CoA <=> CoA + 2 H+ + 3-Hydroxyisobutyrate | cytosol_0 | 3.1.2.4 | AAO57174.1 | -
3-Hydroxy-2-methylpropanoate:NAD+ oxidoreductase | NAD + 3-Hydroxyisobutyrate <=> NADH + H+ + 3-Oxo-2-methylpropanoate | cytosol_0 | 1.1.1.31 | AAO54325.1 or AAO56992.1 or AAO54325.1 | -
2-Methyl-3-oxopropanoate:NAD+ oxidoreductase (CoA-propanoylating) | NAD + CoA + 3-Oxo-2-methylpropanoate <=> NADH + CO2 + Propionyl-CoA | cytosol_0 | 1.2.1.27 | AAO54324.1 | -
diacylglycerol kinase (n-C14:0) | ATP + 1,2-Diacyl-sn-glycerol ditetradecanoyl <=> ADP + 1,2-ditetradecanoyl-sn-glycerol 3-phosphate | cytosol_0 | 2.7.1.107 | AAO57483.1 | -
CDP-diacylglycerol synthetase (n-C14:0) | CTP + 1,2-ditetradecanoyl-sn-glycerol 3-phosphate <=> PPi + H+ + CDP-1,2-ditetradecanoylglycerol | cytosol_0 | 2.7.7.41 | AAO55059.1 or AAO58960.1 | -
Phosphatidylserine syntase (n-C14:0) | L-Serine + CDP-1,2-ditetradecanoylglycerol => CMP + 2 H+ + phosphatidylserine ditetradecanoyl | cytosol_0 | 2.7.8.8 | AAO54518.1 or AAO56938.1 | -
Phosphatidylserine decarboxylase (n-C14:0) | 2 H+ + phosphatidylserine ditetradecanoyl <=> CO2 + phosphatidylethanolamine ditetradecanoyl | cytosol_0 | 4.1.1.65 | AAO58383.1 | -
2 dehydropantoate formaldehyde lyase 3 methyl 2 oxobutanoate forming | 2-Dehydropantoate <=> Formaldehyde + 3-Methyl-2-oxobutanoate | cytosol_0 | 2.1.2.11, 4.1.2.12 | AAO58295.1 | -
formaldehyde:NAD+ oxidoreductase (mycothiol-formylating) | NAD + Formaldehyde + Mycothiol <=> NADH + H+ + S-Formylmycothiol | cytosol_0 | 1.2.1.-, 1.2.1.66 | AAO55693.1 or AAO57559.1 | -
4-(phosphonooxy)threonine:NAD oxidoreductase | NAD + 4-(Phosphonooxy)-threonine <=> NADH + CO2 + 3-Amino-2-oxopropyl phosphate | cytosol_0 | 1.1.1.262 | AAO54094.1 | -
diacylglycerol kinase (n-C16:1) | ATP + 1,2-Diacyl-sn-glycerol dihexadec-9-enoyl <=> ADP + 1,2-dihexadec-9-enoyl-sn-glycerol 3-phosphate | cytosol_0 | 2.7.1.107 | AAO57483.1 | -
CDP-diacylglycerol synthetase (n-C16:1) | CTP + 1,2-dihexadec-9-enoyl-sn-glycerol 3-phosphate <=> PPi + H+ + CDP-1,2-dihexadec-9-enoylglycerol | cytosol_0 | 2.7.7.41 | AAO58960.1 or AAO55059.1 | -
Phosphatidylserine syntase (n-C16:1) | L-Serine + CDP-1,2-dihexadec-9-enoylglycerol => CMP + 2 H+ + phosphatidylserine dihexadec-9-enoyl | cytosol_0 | 2.7.8.8 | AAO56938.1 or AAO54518.1 | -
Phosphatidylserine decarboxylase (n-C16:1) | 2 H+ + phosphatidylserine dihexadec-9-enoyl <=> CO2 + phosphatidylethanolamine dihexadec-9enoyl | cytosol_0 | 4.1.1.65 | AAO58383.1 | -
LPS heptose kinase I (LPS core synthesis) | ATP + heptosyl-heptosyl-kdo2-lipidA => phospho-heptosyl-heptosyl-kdo2-lipidA + 4 H+ + ADP | cytosol_0 | - | unknown gene | -
heptosyltransferase III (LPS core synthesis) | phospho-heptosyl-heptosyl-kdo2-lipidA + ADP-L-glycero-D-manno-heptose => heptosyl-phospho-heptosyl-heptosyl-kdo2-lipidA + ADP | cytosol_0 | - | unknown gene | -
LPS heptose kinase II (LPS core synthesis) | ATP + heptosyl-phospho-heptosyl-heptosyl-kdo2-lipidA => ADP + phospho-heptosyl-phospho-heptosyl-heptosyl-kdo2-lipidA + H+ | cytosol_0 | - | unknown gene | -
3-deoxy-D-manno-octulosonic acid transferase III (LPS core biosynthesis) | CMP-KDO + phospho-heptosyl-phospho-heptosyl-heptosyl-kdo2-lipidA <=> CMP + H+ + kdo-phospho-heptosyl-phospho-heptosyl-heptosyl-kdo2-lipidA | cytosol_0 | - | AAO56267.1 | -
rhamnosyltransferase I (LPS core biosynthesis) | kdo-phospho-heptosyl-phospho-heptosyl-heptosyl-kdo2-lipidA + 4 H+ + dTDP-rhamnose => inner core oligosaccharide lipid A + dTDP | cytosol_0 | - | unknown gene | -
glucosyltransferase I (LPS core synthesis) | UDP-glucose + inner core oligosaccharide lipid A <=> UDP + 4 H+ + glucosyl-inner core oligosaccharide lipid A | cytosol_0 | - | AAO58429.1 | -
galactosyltransferase I (LPS core synthesis) | glucosyl-inner core oligosaccharide lipid A + UDP-glucose => galactosyl-glucosyl-inner core oligosaccharide lipid A + UDP | cytosol_0 | - | unknown gene | -
glucosyltransferase II (LPS core synthesis) | UDP-glucose + galactosyl-glucosyl-inner core oligosaccharide lipid A => glucosyl-galactosyl-glucosyl-inner core oligosaccharide lipid A + UDP | cytosol_0 | - | unknown gene | -
glucosyltransferase III (LPS core synthesis) | UDP-glucose + glucosyl-galactosyl-glucosyl-inner core oligosaccharide lipid A => UDP + glucosyl-glucosyl-galactosyl-glucosyl-inner core oligosaccharide lipid A | cytosol_0 | - | unknown gene | -
heptosyltransferase IV (LPS core synthesis) | glucosyl-glucosyl-galactosyl-glucosyl-inner core oligosaccharide lipid A + ADP-L-glycero-D-manno-heptose => ADP + core oligosaccharide lipid A | cytosol_0 | - | unknown gene | -
2-octaprenyl-6-methoxyphenol hydroxylase | 2-Octaprenyl-6-methoxyphenol + O2 => 2-Octaprenyl-6-methoxy-1,4-benzoquinone + H2O | cytosol_0 | - | unknown gene | -
2C methyl D erythritol 2 4 cyclodiphosphate dehydratase | NADH + 2-C-methyl-D-erythritol2-4-cyclodiphosphate + H+ => 1-Hydroxy-2-methyl-2-butenyl 4-diphosphate + H2O + NAD | cytosol_0 | - | unknown gene | -
2-octaprenylphenol hydroxylase | 2 2-Octaprenylphenol + O2 => 2 2-Octaprenyl-6-hydroxyphenol | cytosol_0 | - | unknown gene | -
Malonyl-CoA:anthranilate N-malonyltransferase | Malonyl-CoA + Anthranilate <=> CoA + N-Malonylanthranilate | cytosol_0 | 2.3.1.113 | AAO55048.1 | -
L-Serine hydro-lyase (adding homocysteine) | L-Serine + Homocysteine <=> H2O + Cystathionine | cytosol_0 | 4.2.1.22 | AAO55939.1 or AAO55939.1 | -
Cystathionine L-homocysteine-lyase (deaminating) | H2O + Cystathionine => NH3 + Pyruvate + Homocysteine | cytosol_0 | 4.4.1.8 | AAO57719.1 or AAO54243.1 | -
biotin-carboxyl-carrier-protein:carbon-dioxide ligase (ADP-forming) | ATP + H2CO3 + Holo-[carboxylase] <=> ADP + Phosphate + H+ + Carboxybiotin-carboxyl-carrier protein | cytosol_0 | 6.3.4.14 | (AAO58289.1 or AAO56415.1 or AAO56411.1) and unknown gene and AAO54152.1 and (AAO58290.1 or AAO56414.1) | -
Acetyl-CoA:carbon-dioxide ligase (ADP-forming) | Acetyl-CoA + Carboxybiotin-carboxyl-carrier protein => Malonyl-CoA + Holo-[carboxylase] | cytosol_0 | 6.4.1.2 | AAO55070.1 and AAO57284.1 | -
glycogen synthase (ADPGlc) | ADPglucose + glycogen(n-1) <=> ADP + Glycogen | cytosol_0 | 2.4.1.21 | AAO56612.1 | -
1 4 alpha glucan branching enzyme | Phosphate + Glycogen <=> Glucose-1-phosphate + glycogen(n-1) | cytosol_0 | - | AAO58591.1 | -